EMBL GEMs Lactobacillus hilgardii DSM 20176 ATCC 8290: Glycine, serine, alanine, and threonine metabolism
Organism: Lactobacillus hilgardii DSM 20176 ATCC 8290
3 reactions and 1 gene.
The model file names no subsystems; reactions are grouped by the subsystem or pathway that their identifiers have in BiGG, VMH, KEGG or MetaCyc, so a group may be only a fragment of its pathway.

- L-Homoserine + NAD+ <-> L-Aspartate 4-semialdehyde + H+ + NADH in the cytosol. HSDx (EC 1.1.1.3), no gene assigned.
- L-Allo-threonine -> Acetaldehyde + Glycine in the cytosol. L-allo-Threonine Aldolase (EC 4.1.2.5), encoded by WP_003559907.1.
- L-Threonine -> Acetaldehyde + Glycine in the cytosol. Threonine aldolase (EC 4.1.2.5), encoded by WP_003559907.1.